Genome-scale model of Yarrowia lipolytica W29 (yhong075-sketch/iyali26_gem): Pantothenate and CoA biosynthesis
Organism: Yarrowia lipolytica
12 reactions and 10 genes.

- H2O + 3-methyl-2-oxobutanoate + 5,10-methylenetetrahydrofolate -> 2-dehydropantoate + THF in the mitochondria. 3-methyl-2-oxobutanoate hydroxymethyltransferase (EC 2.1.2.11), encoded by YALI1_B24638g [YALI1B24638g].
- 2 H+_p+1 + 2-acetyllactic acid + NADPH -> (R)-2,3-dihydroxy-3-methylbutanoate + NADP(+)_C21H28N7O17P3 in the mitochondria. acetohydroxy acid isomeroreductase (EC 1.1.1.86), encoded by YALI1_D03952g [YALI1D03952g].
- ATP + 3'-dephospho-CoA + 2 H+_p+1 -> CoA + ADP in the mitochondria. dephospho-CoA kinase (EC 2.7.1.24), encoded by YALI1_F13202g [YALI1F13202g].
- ATP + pantetheine -> ADP + pantetheine 4'-phosphate in the cytoplasm. ATP:pantothenate 4'-phosphotransferase (EC 2.7.1.33), encoded by YALI1_D33780g [YALI1D33780g].
- ATP + pantetheine 4'-phosphate -> 2 H+_p+1 + diphosphate + 3'-dephospho-CoA in the cytoplasm. pantetheine-phosphate adenylyltransferase (EC 2.7.7.3), encoded by YALI1_D24649g [YALI1D24649g].
- H+_p+1 + NADPH + 2-dehydropantoate -> NADP(+)_C21H28N7O17P3 + (R)-pantoate in the cytoplasm. 2-dehydropantoate 2-reductase (EC 1.1.1.169), encoded by YALI1_F27761g [YALI1F27761g].
- (R)-pantoate + ATP + beta-alanine -> AMP + diphosphate + (R)-pantothenate in the cytoplasm. pantothenate synthase (EC 6.3.2.1), encoded by YALI1_B08123g [YALI1B08123g].
- ATP + (R)-pantothenate -> ADP + (R)-4'-phosphopantothenic acid in the cytoplasm. pantothenate kinase (EC 2.7.1.33), encoded by YALI1_D33780g [YALI1D33780g].
- CTP + L-cysteine + (R)-4'-phosphopantothenic acid -> 3 H+_p+1 + CMP + diphosphate + N-[(R)-4-phosphonopantothenoyl]-L-cysteine in the cytoplasm. phosphopantothenate-cysteine ligase (EC 6.3.2.5), encoded by YALI1_C09380g [YALI1C09380g].
- 3 H+_p+1 + N-[(R)-4-phosphonopantothenoyl]-L-cysteine -> CO2 + pantetheine 4'-phosphate in the cytoplasm. phosphopantothenoylcysteine decarboxylase (EC 4.1.1.36), encoded by COBRAProtein572 [YALI1E07601g] and YALI1_C08173g [YALI1C08173g].
- ATP + 3'-dephospho-CoA + 2 H+_p+1 -> CoA + ADP in the cytoplasm. dephospho-CoA kinase (EC 2.7.1.24), encoded by YALI1_F13202g [YALI1F13202g].
- ATP + N-pantothenoylcysteine -> H+_p+1 + ADP + N-[(R)-4-phosphonopantothenoyl]-L-cysteine in the cytoplasm. ATP:pantothenate 4'-phosphotransferase (EC 2.7.1.33), encoded by YALI1_D33780g [YALI1D33780g].